A KEGG organism pathway
Organism: Escherichia coli JJ1886 (Prokaryotes > Bacteria > Enterobacteria > Escherichia)
Derived from the reference map by orthology, which does not show that the pathway is active here.

Reactions
* L-Arginine <=> D-Arginine (R00567, EC 5.1.1.10). Catalysed by amino-acid racemase: P423_15700.
* L-Alanine <=> D-Alanine (R00401, EC 5.1.1.1). Catalysed by alanine racemase: P423_06560, alr (P423_22495).
* D-Alanine => D-Alanyl-D-alanine. ATP + 2 D-Alanine <=> ADP + Orthophosphate + D-Alanyl-D-alanine (R01150, EC 6.3.2.4). Catalysed by D-alanine-D-alanine ligase: P423_01940, ddl (P423_00475).
* L-Glutamine <=> D-Glutamine (R00579, EC 5.1.1.10). Catalysed by amino-acid racemase: P423_15700.
* D-Glutamine => D-Glutamate. D-Glutamine + H2O <=> D-Glutamate + Ammonia (R01579, EC 3.5.1.2). Catalysed by glutaminase: P423_08370, P423_02480.
* D-Glutamate => UDP-N-acetylmuramoyl-L-alanyl-D-glutamate. ATP + UDP-N-acetylmuramoyl-L-alanine + D-Glutamate <=> ADP + Orthophosphate + UDP-N-acetylmuramoyl-L-alanyl-D-glutamate (R02783, EC 6.3.2.9). Catalysed by UDP-N-acetylmuramoylalanine--D-glutamate ligase: murD (P423_00455).
* N-Acetyl-D-glutamate <=> N-Acetyl-L-glutamate (R13097, EC 5.1.1.25). Catalysed by L-Ala-D/L-Glu epimerase / N-acetyl-D-glutamate racemase: P423_07780.
* L-Glutamate <=> D-Glutamate (R00260, EC 5.1.1.3). Catalysed by glutamate racemase: P423_22005.
* L-Serine <=> D-Serine (R00589, EC 5.1.1.10). Catalysed by amino-acid racemase: P423_15700.
* D-Serine <=> Pyruvate. D-Serine <=> Pyruvate + Ammonia (R00221, EC 4.3.1.18). Catalysed by D-serine dehydratase: P423_13160.
* L-Ornithine <=> D-Ornithine (R00672, EC 5.1.1.10). Catalysed by amino-acid racemase: P423_15700.
* D-Phenylalanine => Phenylpyruvate. D-Phenylalanine + H2O + Quinone <=> Phenylpyruvate + Ammonia + Hydroquinone (R01374, EC 1.4.5.1). Catalysed by D-amino-acid dehydrogenase: P423_06555.
* L-Cysteine <=> D-Cysteine (R00903, EC 5.1.1.10). Catalysed by amino-acid racemase: P423_15700.
* D-Cysteine => Pyruvate. D-Cysteine + H2O <=> Hydrogen sulfide + Ammonia + Pyruvate (R01874, EC 4.4.1.15). Catalysed by D-cysteine desulfhydrase: P423_10450.
* LL-2,6-Diaminoheptanedioate <=> meso-2,6-Diaminoheptanedioate (R02735, EC 5.1.1.7). Catalysed by diaminopimelate epimerase: dapF (P423_21085).
* meso-2,6-Diaminoheptanedioate => L-Lysine. meso-2,6-Diaminoheptanedioate <=> L-Lysine + CO2 (R00451, EC 4.1.1.20). Catalysed by diaminopimelate decarboxylase: P423_15690.
* L-Lysine <=> D-Lysine (R00460, EC 5.1.1.10). Catalysed by amino-acid racemase: P423_15700.

This pathway is D-Amino acid metabolism - Escherichia coli JJ1886.
KEGG pathway ecoj00470
Class: Metabolism > Metabolism of other amino acids
